AGORA2 Staphylococcus aureus M0210: CoA synthesis
Organism: Staphylococcus aureus M0210
11 reactions and 10 genes.

1. acyl-carrier protein synthase (ACPS1), EC 2.7.8.7
   apoprotein + CoA => acyl carrier protein + H+ + adenosine 3,5-bismonophosphate(4-)  (cytosol)
   Genes: B954_RS09110
   MetaNetX MNXR81542

2. 3-methyl-2-oxobutanoate hydroxymethyltransferase (MOHMT), EC 2.1.2.11
   3-methyl-2-oxobutanoate + H2O + 5,10-Methylenetetrahydrofolate => 2-Dehydropantoate + 5,6,7,8-Tetrahydrofolate  (cytosol)
   Genes: 1224921.3.1501.peg
   MetaNetX MNXR3626

3. 2-dehydropantoate 2-reductase (DPR), EC 1.1.1.169
   2-Dehydropantoate + H+ + NADPH => NADP+ + (R)-Pantoate  (cytosol)
   Genes: 1224921.3.1349.peg or 1224921.3.1502.peg

4. pantothenate synthase (PANTS), EC 6.3.2.1
   beta-alanine + ATP + (R)-Pantoate => AMP + H+ + (R)-Pantothenate + Diphosphate  (cytosol)
   Genes: 1224921.3.1500.peg
   MetaNetX MNXR4088

5. Pantothenate Kinase (PNTK), EC 2.7.1.33
   ATP + (R)-Pantothenate => D-4-Phosphopantothenate + ADP + H+  (cytosol)
   Genes: 1224921.3.1040_8.peg
   Rhea 16376; KEGG R03018; MetaNetX MNXR103050

6. Phosphopantothenate-Cysteine Ligase (PPNCL3), EC 6.3.2.-, 6.3.2.5
   D-4-Phosphopantothenate + ATP + L-cysteine => N-((R)-4-Phosphopantothenoyl)-L-cysteine + AMP + H+ + Diphosphate  (cytosol)
   Genes: B954_RS04530
   Rhea 25159; KEGG R04230; MetaNetX MNXR103120

7. Phosphopantothenoylcysteine Decarboxylase (PPCDC), EC 4.1.1.36
   N-((R)-4-Phosphopantothenoyl)-L-cysteine + H+ => CO2 + Pantetheine 4-phosphate  (cytosol)
   Genes: 1224921.3.98.peg
   Rhea 16796; KEGG R03269; MetaNetX MNXR103098

8. Phosphopantetheine Adenylyltransferase (Ec 2.7.7.3) (PTPAT)
   ATP + H+ + Pantetheine 4-phosphate => Dephospho-CoA + Diphosphate  (cytosol)
   Genes: 1224921.3.2604_15.peg
   MetaNetX MNXR4514

9. Dephospho Coenzyme A Kinase (DPCOAK), EC 2.7.1.24
   ATP + Dephospho-CoA => ADP + CoA + H+  (cytosol)
   Genes: 1224921.3.573_12.peg
   Rhea 18248; KEGG R00130; MetaNetX MNXR97762

10. ATP:Pantothenate 4-Phosphotransferase (r0578), EC 2.7.1.33
   ATP + pantetheine <=> ADP + H+ + Pantetheine 4-phosphate  (cytosol)
   Genes: 1224921.3.1040_8.peg
   MetaNetX MNXR5843

11. (R)-4-Phosphopantothenate:L-Cysteine Ligase Ec:6.3.2.5 (r0671)
   D-4-Phosphopantothenate + CTP + L-cysteine => N-((R)-4-Phosphopantothenoyl)-L-cysteine + CMP + H+ + Diphosphate  (cytosol)
   Genes: 1224921.3.98.peg
   MetaNetX MNXR4400